YL31 (AGStecher/OMM12-Resource): adenosine deoxyribonucleotides de novo biosynthesis II
Organism: Flavonifractor plautii
21 reactions and 3 genes.

- ATP + 2'-Deoxy-5-hydroxymethylcytidine-5'-diphosphate ⇌ ADP + 2'-Deoxy-5-hydroxymethylcytidine-5'-triphosphate in the cytosol. ATP:2'-deoxy-5-hydroxymethylcytidine-5'-diphosphate phosphotransferase (EC 2.7.4.6), encoded by QQR07283_1.
- ATP + UDP ⇌ ADP + UTP in the cytosol. ATP:UDP phosphotransferase (EC 2.7.4.6), encoded by QQR07283_1.
- H+ + UTP + Formate → H2O + CO2 + dUTP in the cytosol. Anaerobic Uridine desoxribonucleotide-triphosphate reductase (EC 1.1.98.6), encoded by QQR06404_1 or QQR07057_1.
- ATP + dUDP ⇌ ADP + dUTP in the cytosol. ATP:dUDP phosphotransferase (EC 2.7.4.6), encoded by QQR07283_1.
- ATP + GDP ⇌ ADP + GTP in the cytosol. ATP:GDP phosphotransferase (EC 2.7.4.6), encoded by QQR07283_1.
- ATP + NDP ⇌ ADP + NTP in the cytosol. ATP:nucleoside-diphosphate phosphotransferase (EC 2.7.4.6), encoded by QQR07283_1.
- ATP + CDP ⇌ ADP + CTP in the cytosol. ATP:CDP phosphotransferase (EC 2.7.4.6), encoded by QQR07283_1.
- H+ + Formate + CTP → H2O + CO2 + dCTP in the cytosol. Anaerobic Cytosine desoxribonucleotide-triphosphate reductase (EC 1.1.98.6), encoded by QQR06404_1 or QQR07057_1.
- ATP + dCDP ⇌ ADP + dCTP in the cytosol. ATP:dCDP phosphotransferase (EC 2.7.4.6), encoded by QQR07283_1.
- ATP + IDP ⇌ ADP + ITP in the cytosol. ATP:IDP phosphotransferase (EC 2.7.4.6), encoded by QQR07283_1.
- ATP + dTDP ⇌ ADP + TTP in the cytosol. ATP:dTDP phosphotransferase (EC 2.7.4.6), encoded by QQR07283_1.
- ATP + dIDP ⇌ ADP + dITP in the cytosol. ATP:dIDP phosphotransferase (EC 2.7.4.6), encoded by QQR07283_1.
- H+ + ATP + Formate → H2O + CO2 + dATP in the cytosol. Anaerobic Adenosine desoxribonucleotide-triphosphate reductase (EC 1.1.98.6), encoded by QQR06404_1 or QQR07057_1.
- ATP + dADP ⇌ ADP + dATP in the cytosol. ATP:dADP phosphotransferase (EC 2.7.4.6), encoded by QQR07283_1.
- H+ + Formate + GTP → H2O + CO2 + dGTP in the cytosol. Anaerobic Guanine desoxribonucleotide-triphosphate reductase (EC 1.1.98.6), encoded by QQR06404_1 or QQR07057_1.
- ATP + dGDP ⇌ ADP + dGTP in the cytosol. ATP:dGDP phosphotransferase (EC 2.7.4.6), encoded by QQR07283_1.
- ADP + trdrd → H2O + dADP + trdox in the cytosol. 2'-Deoxyadenosine 5'-diphosphate:oxidized-thioredoxin 2'-oxidoreductase (EC 1.17.4.1), no gene assigned.
- H2O + trdox + 2'-Deoxyribonucleoside diphosphate ⇌ trdrd + Ribonucleoside diphosphate in the cytosol. 2'-Deoxyribonucleoside diphosphate:oxidized-thioredoxin 2'-oxidoreductase (EC 1.17.4.1), no gene assigned.
- GDP + trdrd → H2O + dGDP + trdox in the cytosol. 2'-Deoxyguanosine 5'-diphosphate:oxidized-thioredoxin 2'-oxidoreductase (EC 1.17.4.1), no gene assigned.
- UDP + trdrd → H2O + dUDP + trdox in the cytosol. 2'-Deoxyuridine 5'-diphosphate:oxidized-thioredoxin 2'-oxidoreductase (EC 1.17.4.1), no gene assigned.
- CDP + trdrd → H2O + dCDP + trdox in the cytosol. 2'-Deoxycytidine diphosphate:oxidized-thioredoxin 2'-oxidoreductase (EC 1.17.4.1), no gene assigned.